One subsystem of Gut microbiome atlas model msp_0138, a genome-scale metabolic model of Bifidobacterium pseudocatenulatum (metagenomic species pangenome msp_0138): 17 reactions.
The model file names no subsystems; reactions are grouped by the subsystem or pathway that their identifiers have in BiGG, VMH, KEGG or MetaCyc, so a group may be only a fragment of its pathway.

reaction | equation | compartment | EC | gene rule | PMID
NAD+ phosphohydrolase | H2O + NAD => AMP + Nicotinamide ribonucleotide | cytosol | 3.6.1.22, 3.6.1.9 | - | -
ATP:nicotinamide-nucleotide adenylyltransferase | ATP + Nicotinamide ribonucleotide <=> NAD + PPi | cytosol | 2.7.7.1, 2.7.7.18 | - | -
Nicotinamide-D-ribonucleotide amidohydrolase | H2O + Nicotinamide ribonucleotide => NH3 + Nicotinate ribonucleotide | cytosol | 3.5.1.42 | - | -
Nicotinate D-ribonucleotide:pyrophosphate phosphoribosyltransferase | PPi + Nicotinate ribonucleotide <=> H+ + PRPP + Niacin | cytosol | 2.4.2.11 | - | -
ATP:nicotinamide-nucleotide adenylyltransferase | ATP + Nicotinate ribonucleotide <=> PPi + Deamido-NAD | cytosol | 2.7.7.1, 2.7.7.18 | - | -
Deamino-NAD+:ammonia ligase (AMP-forming) | ATP + NH3 + Deamido-NAD => NAD + PPi + AMP | cytosol | 6.3.1.5 | - | -
Deamido-NAD+:L-glutamine amido-ligase (AMP-forming) | H2O + ATP + L-Glutamine + Deamido-NAD => NAD + PPi + AMP + L-Glutamate | cytosol | 6.3.5.1 | - | -
Deamino-NAD+ nucleotidohydrolase | H2O + Deamido-NAD => AMP + Nicotinate ribonucleotide | cytosol | 3.6.1.9, 3.6.1.22 | - | -
Nicotinate D-ribonucleotide phosphohydrolase | H2O + Nicotinate ribonucleotide => Phosphate + H+ + Nicotinate D-ribonucleoside | cytosol | 3.1.3.5 | - | -
Nicotinamide ribonucleotide phosphohydrolase | H2O + Nicotinamide ribonucleotide => Phosphate + H+ + N-Ribosylnicotinamide | cytosol | 3.1.3.5 | - | -
N-Ribosylnicotinamide ribohydrolase | H2O + N-Ribosylnicotinamide => H+ + D-Ribose + Nicotinamide | cytosol | 3.2.2.1 | - | -
Nicotinamide amidohydrolase | H2O + Nicotinamide => NH3 + Niacin | cytosol | 3.5.1.19 | - | -
ATP:N-ribosylnicotinamide 5'-phosphotransferase | ATP + N-Ribosylnicotinamide => ADP + Nicotinamide ribonucleotide | cytosol | 2.7.1.22 | - | -
ATP:NAD+ 2'-phosphotransferase | ATP + NAD => NADP + ADP | cytosol | 2.7.1.23 | - | -
NADPH:NAD+ oxidoreductase (B-specific) | NAD + NADPH <=> NADH + NADP | cytosol | 1.6.1.1, 1.6.1.2 | - | -
nicotinate:NADP+ 6-oxidoreductase (hydroxylating) | NADPH + H+ + 6-Hydroxynicotinate => H2O + NADP + Niacin | cytosol | 1.17.1.5 | - | -
quinolinate synthase | Glycerone-phosphate + Iminoaspartate => 2 H2O + Phosphate + H+ + Quinolinate | cytosol | 2.5.1.72 | - | -

Subsystem: Nicotinate and nicotinamide metabolism